One subsystem of Reference model reut, a genome-scale metabolic model of Cupriavidus necator H16: 9 reactions and 26 genes.

reaction | equation | compartment | EC | gene rule | PMID
aldehyde reductase | D-Sorbitol + NADP+ <-> D-Glucose + Nicotinamide adenine dinucleotide phosphate -reduced + H+ | cytosol | 1.1.1.21 | H16_A3186 | -
mannose-1-phosphate guanylyltransferase (GDP) | D-Mannose 1-phosphate + GDP -> GDP-D-mannose + Phosphate | cytosol | 2.7.7.22 | (H16_A2905) or (H16_A1854) | -
GDP-D-mannose dehydratase | GDP-D-mannose -> H2O + GDP-4-dehydro-6-deoxy-D-mannose | cytosol | 4.2.1.47 | H16_A2900 | -
phosphatase | H2O + beta-D-Fructose 2-phosphate <-> D-Fructose + Phosphate | cytosol | 3.1.3.- | (H16_A0520) or (H16_B0594) or (H16_B1063) or (H16_A0168) | -
hexokinase (Dfructose: ATP) | ATP + D-Fructose -> D-Fructose 6-phosphate + H+ + ADP | cytosol | 2.7.1.4 | H16_B1503 | -
mannose-6-phosphate isomerase | D-Mannose 6-phosphate <-> D-Fructose 6-phosphate | cytosol | 5.3.1.8 | H16_B1152 | -
glucose/sorbosone dehydrogenase | NADP+ + D-Sorbitol 6-phosphate <-> Nicotinamide adenine dinucleotide phosphate -reduced + H+ + Sorbose 1-phosphate | cytosol | 1.1.1.- | (H16_B0663) or (H16_B0572) or (H16_A1828) or (H16_A1256) or (H16_A0679) or (H16_B2561) or (H16_A0893) or (H16_B0034) or (H16_A2586) or (H16_B1417) or (H16_B0831) or (H16_A2460) | -
phosphomannomutase | D-Mannose 1-phosphate <-> D-Mannose 6-phosphate | cytosol | 5.4.2.8 | (H16_A1847) or (H16_A2445) or (H16_A2885) | -
fructose-2,6-bisphosphatase | beta-D-Fructose 2,6-bisphosphate + H2O -> Phosphate + D-Fructose 6-phosphate | cytosol | 3.1.3.46 | H16_B0760 | -

Genes: H16_A3186, H16_A2905, H16_A1854, H16_A0520, H16_B0594, H16_B1063, H16_A0168, H16_B0663, H16_B0572, H16_A1828, H16_A1256, H16_A0679, H16_B2561, H16_A0893, H16_B0034, H16_A2586, H16_B1417, H16_B0831, H16_A2460, H16_B1152, H16_A1847, H16_A2445, H16_A2885, H16_A2900, H16_B1503, H16_B0760

Subsystem: Fructose and Mannose metabolism